# Cardiolipin Biosynthesis CL(i-14:0/i-15:0/a-21:0/18:2(9Z,11Z))[rac] (PW538675)

Organism: Mus musculus
Category: Metabolic
Propagated by homology from PW450001

## Summary
Cardiolipin (CL) is an important component of the inner mitochondrial membrane where it constitutes about 20% of the total lipid composition. It is essential for the optimal function of numerous enzymes that are involved in mitochondrial energy metabolism (Wikipedia). Cardiolipin biosynthesis occurs mainly in the mitochondria, but there also exists an alternative synthesis route for CDP-diacylglycerol that takes place in the endoplasmic reticulum. This second route may supplement this pathway. All membrane-localized enzymes are coloured dark green in the image. First, dihydroxyacetone phosphate (or glycerone phosphate) from glycolysis is used by the cytosolic enzyme glycerol-3-phosphate dehydrogenase [NAD(+)] to synthesize sn-glycerol 3-phosphate. Second, the mitochondrial outer membrane enzyme glycerol-3-phosphate acyltransferase esterifies an acyl-group to the sn-1 position of sn-glycerol 3-phosphate to form 1-acyl-sn-glycerol 3-phosphate (lysophosphatidic acid or LPA). Third, the enzyme 1-acyl-sn-glycerol-3-phosphate acyltransferase converts LPA into phosphatidic acid (PA or 1,2-diacyl-sn-glycerol 3-phosphate) by esterifying an acyl-group to the sn-2 position of the glycerol backbone. PA is then transferred to the inner mitochondrial membrane to continue cardiolipin synthesis. Fourth, magnesium-dependent phosphatidate cytidylyltransferase catalyzes the conversion of PA into CDP-diacylglycerol. Fifth, CDP-diacylglycerol--glycerol-3-phosphate 3-phosphatidyltransferase synthesizes phosphatidylglycerophosphate (PGP). Sixth, phosphatidylglycerophosphatase and protein-tyrosine phosphatase dephosphorylates PGP to form phosphatidylglycerol (PG). Last, cardiolipin synthase catalyzes the synthesis of cardiolipin by transferring a phosphatidyl group from a second CDP-diacylglycerol to PG. It requires a divalent metal cation cofactor.

## Reactions among these elements
1. Dihydroxyacetone phosphate + NADH => Glycerol 3-phosphate + NAD; catalyst: Glycerol-3-phosphate dehydrogenase [NAD(+)], cytoplasmic (Gpd1)
2. Isotetradecanoyl-CoA + Glycerol 3-phosphate => Coenzyme A + LysoPA(i-14:0/0:0); catalyst: Glycerol-3-phosphate acyltransferase
3. LysoPA(i-14:0/0:0) + Isopentadecanoyl-CoA => PA(i-14:0/i-15:0) + Coenzyme A; catalyst: 1-Acyl-sn-glycerol-3-phosphate acyltransferase epsilon
4. Cytidine triphosphate + PA(i-14:0/i-15:0) => Pyrophosphate + CDP-DG(i-14:0/i-15:0); catalyst: Phosphatidate cytidylyltransferase 2
5. CDP-DG(i-14:0/i-15:0) + Glycerol 3-phosphate => PGP(i-14:0/i-15:0) + Cytidine monophosphate; catalyst: CDP-diacylglycerol--glycerol-3-phosphate 3-phosphatidyltransferase, mitochondrial

## Proteins
Glycerol-3-phosphate dehydrogenase [NAD(+)], cytoplasmic (Gpd1, P13707); Glycerol-3-phosphate dehydrogenase [NAD(+)], cytoplasmic (Gpd1, Q5DTS5); 1-Acyl-sn-glycerol-3-phosphate acyltransferase epsilon (Agpat5, Q9D1E8); 1-acyl-sn-glycerol-3-phosphate acyltransferase epsilon (Agpat5, Q8CGN6); Phosphatidate cytidylyltransferase 2 (Cds2, Q99L43); Phosphatidate cytidylyltransferase 2 (Cds2, Q6NSU1); CDP-diacylglycerol--glycerol-3-phosphate 3-phosphatidyltransferase, mitochondrial (Pgs1, Q8BHF7); CDP-diacylglycerol--glycerol-3-phosphate 3-phosphatidyltransferase, mitochondrial (Pgs1, Q8R4R7); Phosphatidylglycerophosphatase and protein-tyrosine phosphatase 1 (Ptpmt1, Q66GT5); Phosphatidylglycerophosphatase and protein-tyrosine phosphatase 1 (Ptpmt1, Q9D622); Glycerol-3-phosphate acyltransferase; Cardiolipin synthase

## Genes in the diagram
Gpam, Crls1

## Metabolites
CDP-DG(a-21:0/18:2(9Z,11Z)); CDP-DG(i-14:0/i-15:0); Coenzyme A; Cytidine monophosphate; Cytidine triphosphate; Dihydroxyacetone phosphate; Glycerol 3-phosphate; Hydrogen Ion; Isopentadecanoyl-CoA; Isotetradecanoyl-CoA; LysoPA(i-14:0/0:0); NAD; NADH; PA(i-14:0/i-15:0); PG(16:0/16:0); PGP(i-14:0/i-15:0); Phosphate; Pyrophosphate; Water